# Mycolic acid biosynthesis - Arthrobacter sp. Rue61a
KEGG pathway arr00074
Organism: Arthrobacter sp. Rue61a (Prokaryotes > Bacteria > Actinomycetota > Arthrobacter)
Genes are placed on KEGG's reference pathway by orthology. The organism may not use every step.
Class: Metabolism > Lipid metabolism

Reactions:
  Acetyl-CoA => Malonyl-CoA. ATP + Acetyl-CoA + HCO3- <=> ADP + Orthophosphate + Malonyl-CoA (R00742, EC 6.4.1.2). Catalysed by acetyl-CoA/propionyl-CoA/long-chain acyl-CoA carboxylase, biotin carboxylase, biotin carboxyl carrier protein: bccA1 (ARUE_c00510), bccA2 (ARUE_c13260).
  Malonyl-CoA + Acyl-carrier protein => Malonyl-[acyl-carrier protein]. Malonyl-CoA + Acyl-carrier protein <=> CoA + Malonyl-[acyl-carrier protein] (R01626, EC 2.3.1.39). Catalysed by [acyl-carrier-protein] S-malonyltransferase: ARUE_c24850, fabD (ARUE_c25900).
  Very-long-chain acyl-CoA => Very-long-chain alpha-carboxyacyl-CoA. ATP + Very-long-chain acyl-CoA + HCO3- <=> ADP + Orthophosphate + Very-long-chain alpha-carboxyacyl-CoA (R13256, EC 6.4.1.-). Catalysed by acetyl-CoA/propionyl-CoA/long-chain acyl-CoA carboxylase, biotin carboxylase, biotin carboxyl carrier protein: bccA1, bccA2; propionyl-CoA/long-chain acyl-CoA carboxylase carboxyl transferase subunit: pccB (ARUE_c13340).
  Apo-[acyl-carrier protein] => Acyl-carrier protein. CoA + Apo-[acyl-carrier protein] <=> Adenosine 3',5'-bisphosphate + Acyl-carrier protein (R01625, EC 2.7.8.7). Catalysed by holo-[acyl-carrier protein] synthase: acpS (ARUE_c30500).

Other genes on the map:
  ARUE_c24870: putative acyl carrier protein [K02078]
  acpP (ARUE_c25920): acyl carrier protein [K02078]
